Rectum.out.p_ctg.gfa.seq.fa.len.linear.fa.bin.1271 (ParkinsonLab/ChickenGIT_modeling): UTP and CTP dephosphorylation I
Organism: an organism or community that the file does not name
3 reactions and 5 genes.

1. ATP phosphohydrolase (protein-secreting), EC 7.6.2.2, 3.6.3.44
   H2O + ATP => Phosphate + H+ + ADP  (cytosol)
   Genes: sequence_1_547164_545605 or sequence_1_558448_556952 or sequence_1_560567_559140 or sequence_1_610343_608952

2. UTP:ammonia ligase(ADP-forming), EC 6.3.4.2
   ATP + NH3 + UTP => Phosphate + 2 H+ + ADP + CTP  (cytosol)
   Genes: sequence_1_660869_659286

3. UTP:L-glutamine amido-ligase (ADP-forming), EC 6.3.4.2
   H2O + ATP + L-Glutamine + UTP => Phosphate + 2 H+ + ADP + L-Glutamate + CTP  (cytosol)
   Genes: sequence_1_660869_659286